Reactions with no subsystem in Pseudomonas putida KT2440
Subsystem of EMBL GEMs Pseudomonas putida KT2440, a genome-scale metabolic model of Pseudomonas putida KT2440. It holds 20 reactions and 19 genes.

reaction | equation | compartment | EC | gene rule | PMID
Alcohol dehydrogenase (propanol) | NAD+ + 1-Propanol ⇌ H+ + NADH + Propanal | cytosol | 1.1.1.202 | NP_744826.1 or NP_744947.1 | -
Arsenate reductase (thioredoxin) | Arsenate + Reduced thioredoxin → Arsenite + H2O + Oxidized thioredoxin | cytosol | 1.20.4.4 | NP_744081.1 | -
4 carboxymuconolactone decarboxylase | 4-Carboxymuconolactone → CO2 + H+ + 5-Oxo-4,5-dihydrofuran-2-acetate | cytosol | 4.1.1.44 | NP_744570.1 | -
CYSS2 | O-Acetyl-L-serine + Thiosulfate → Acetate + S-Sulfo-L-cysteine | cytosol | 2.5.1.47 | NP_743811.1 | -
Cysteine transaminase irreversible | L-Glutamate + Mercaptopyruvate → 2-Oxoglutarate + L-Cysteine | cytosol | 2.6.1.3 | NP_746314.1 | -
Cysteine lyase (nadph) | L-Cysteine + H+ + NADPH → L-Alanine + Hydrogen sulfide + NADP+ | cytosol | - | NP_746331.1 | -
Biomass reaction | 0.000215957 10-Formyltetrahydrofolate + 0.497466 L-Alanine + 0.000215957 S-Adenosyl-L-methionine + 0.286451 L-Arginine + 0.233442 L-Asparagine + 0.233442 L-Aspartate + 52.4155 ATP + 0.00504062 Calcium + 0.00504062 Chloride + 0.000557809 CoA + 9.68419e-05 Co2+ + 0.129292 CTP + 0.000686609 Cu2+ + 0.0886878 L-Cysteine + 0.0253397 DATP + 0.0261638 DCTP + 0.0261638 DGTP + 0.0253397 DTTP + 0.000215957 FAD + 0.00650293 Fe2+ + 0.00756142 Fe3+ + 0.254849 L-Glutamine + 0.254849 L-Glutamate + 0.59329 Glycine + 0.208303 GTP + 47.0666 H2O + 0.0917461 L-Histidine + 0.281354 L-Isoleucine + 0.189029 Potassium + 0.436303 L-Leucine + 0.332324 L-Lysine + 0.148832 L-Methionine + 0.00840103 Magnesium + 0.000215957 5,10-Methylenetetrahydrofolate + 0.000669178 Mn2+ + 9.68419e-05 Menaquinol 8 + 0.00177318 NAD+ + 0.000432883 NADP+ + 0.179414 L-Phenylalanine + 0.214074 L-Proline + 0.000215957 Pyridoxal 5'-phosphate + 0.000215957 Riboflavin + 0.208977 L-Serine + 0.004201 Sulfate + 0.000215957 5,6,7,8-Tetrahydrofolate + 0.000215957 Thiamine diphosphate + 0.245675 L-Threonine + 0.0550478 L-Tryptophan + 0.133541 L-Tyrosine + 0.0968419 Undecaprenyl-diphospho-N-acetylmuramoyl-(N-acetylglucosamine)-L-ala-D-glu-meso-2,6-diaminopimeloyl-D-ala-D-ala + 0.139553 UTP + 0.409798 L-Valine + 0.000330231 Zinc → 52.2462 ADP + 52.2462 H+ + 52.242 Phosphate + 0.749462 Diphosphate | cytosol | - | - | -
Cystathionine b synthase | L-Homocysteine + L-Serine → H2O + L Cystathionine | cytosol | - | NP_743274.1 | -
Cystathionine g lyase | H2O + L Cystathionine → 2-Oxobutanoate + L-Cysteine + Ammonium | cytosol | - | - | -
Flavodoxin reductase (NADPH) | H+ + NADPH + Flavodoxin (oxidized) - obsolete → NADP+ + Flavodoxin (reduced) - obsolete | cytosol | 1.19.1.1, 1.19.1. | (NP_742845.1 and NP_744781.1) or (NP_743581.1 and NP_744781.1) | -
Ferredoxin : nadp reductase | H+ + NADH + 2 NADP+ + Ferredoxin (reduced form 4:2) → NAD+ + 2 NADPH + Ferredoxin (oxidized form 4:2) | cytosol | - | NP_746164.1 | -
Glutaredoxin reductase | Glutaredoxin (oxidized) + 2 Reduced glutathione → Glutaredoxin (reduced) + Oxidized glutathione | cytosol | 1.8.4.2 | NP_743242.1 or NP_747155.1 | -
3-ketoacyl-CoA thiolase | 3-Oxohexanoyl-CoA + CoA → Acetyl-CoA + Butanoyl-CoA | cytosol | 2.3.1.9 | NP_742745.1 or NP_744286.1 or NP_744364.1 | -
Hydroxymethylglutaryl CoA synthase (ir) | Acetoacetyl-CoA + Acetyl-CoA + H2O → CoA + H+ + Hydroxymethylglutaryl CoA | cytosol | 2.3.3.10 | - | -
3-ketoacyl-CoA thiolase | 3-Oxooctanoyl-CoA + CoA → Acetyl-CoA + Hexanoyl-CoA (n-C6:0CoA) | cytosol | 2.3.1.9 | NP_742745.1 or NP_744286.1 | -
3-ketoacyl-CoA thiolase | 3-Oxodecanoyl-CoA + CoA → Acetyl-CoA + Octanoyl-CoA (n-C8:0CoA) | cytosol | 2.3.1.9 | NP_742745.1 or NP_744286.1 | -
3-ketoacyl-CoA thiolase | 3-Oxododecanoyl-CoA + CoA → Acetyl-CoA + Decanoyl-CoA (n-C10:0CoA) | cytosol | 2.3.1.9 | NP_742745.1 or NP_744286.1 | -
3-ketoacyl-CoA thiolase | 3-Oxotetradecanoyl-CoA + CoA → Acetyl-CoA + Dodecanoyl-CoA (n-C12:0CoA) | cytosol | 2.3.1.9 | NP_742745.1 or NP_744286.1 | -
3-ketoacyl-CoA thiolase | 3-Oxohexadecanoyl-CoA + CoA → Acetyl-CoA + Tetradecanoyl-CoA (n-C14:0CoA) | cytosol | 2.3.1.9 | NP_742745.1 or NP_744286.1 | -
NADH oxidase | H+ + NADH + O2 → Hydrogen peroxide + NAD+ | cytosol | 1.6.3.3 | NP_745054.1 and NP_746567.1 | -

Genes: NP_744826.1, NP_744947.1, NP_744081.1, NP_744570.1, NP_746331.1, NP_743811.1, NP_746314.1, NP_743274.1, NP_742845.1, NP_744781.1, NP_743581.1, NP_746164.1, NP_743242.1, NP_747155.1, NP_742745.1, NP_744286.1, NP_744364.1, NP_745054.1, NP_746567.1